GCA_000742135.1 (dienerlab/2026_strain_course): itaconate degradation
Organism: an organism or community that the file does not name
4 reactions and 2 genes.

1. Succinate:CoA ligase (GDP-forming), EC 6.2.1.4
   CoA + GTP + Succinate -> Phosphate + GDP + Succinyl-CoA  (cytosol)
   Genes: KN046818_1_1219 and KN046818_1_1220

2. Succinate:CoA ligase (IDP-forming), EC 6.2.1.4
   CoA + Succinate + ITP -> Phosphate + Succinyl-CoA + IDP  (cytosol)
   Genes: KN046818_1_1219 and KN046818_1_1220

3. Itaconate:CoA ligase (IDP-forming), EC 6.2.1.4
   H+ + CoA + ITP + Itaconate <-> Phosphate + IDP + Itaconyl-CoA  (cytosol)
   Genes: KN046818_1_1219 and KN046818_1_1220

4. Itaconate:CoA ligase (GDP-forming), EC 6.2.1.4
   H+ + CoA + GTP + Itaconate <-> Phosphate + GDP + Itaconyl-CoA  (cytosol)
   Genes: KN046818_1_1219 and KN046818_1_1220

Genes: KN046818_1_1219, KN046818_1_1220